YL44 (AGStecher/OMM12-Resource): 4-hydroxybenzoate biosynthesis I (eukaryotes)
Organism: Akkermansia muciniphila
9 reactions and 3 genes.

1. L-Tryptophan:2-oxoglutarate aminotransferase, EC 2.6.1.1, 2.6.1.57, 2.6.1.27
   2-Oxoglutarate + L-Tryptophan ⇌ L-Glutamate + Indolepyruvate  (cytosol)
   Genes: QQR33664_1 or QQR33868_1

2. 5-Hydroxy-L-tryptophan:2-oxoglutarate aminotransferase, EC 2.6.1.1, 2.6.1.57, 2.6.1.27
   2-Oxoglutarate + 5-Hydroxy-L-tryptophan ⇌ L-Glutamate + 5-Hydroxyindolepyruvate  (cytosol)
   Genes: QQR33664_1 or QQR33868_1

3. Indolelactate:NAD+ oxidoreductase, EC 1.1.1.110, 1.1.1.222
   NAD + Indolelactate ⇌ H+ + NADH + Indolepyruvate  (cytosol)
   Genes: QQR32896_1

4. Phenyllactate:NAD+ oxidoreductase, EC 1.1.1.110, 1.1.1.222
   NAD + PLCT ⇌ H+ + NADH + Phenylpyruvate  (cytosol)
   Genes: QQR32896_1

5. Phenyllactate:NADP+ oxidoreductase, EC 1.1.1.110, 1.1.1.222
   NADP + PLCT ⇌ H+ + NADPH + Phenylpyruvate  (cytosol)
   Genes: QQR32896_1

6. 4-hydroxyphenyllactate:NAD+ oxidoreductase, EC 1.1.1.110, 1.1.1.222
   NAD + HPL ⇌ H+ + NADH + p-hydroxyphenylpyruvate  (cytosol)
   Genes: QQR32896_1

7. (R)-3-(4-hydroxyphenyl)lactate:NAD+ 2-oxidoreductase, EC 1.1.1.110, 1.1.1.222
   NAD + (R)-3-(4-Hydroxyphenyl)lactate ⇌ H+ + NADH + p-hydroxyphenylpyruvate  (cytosol)
   Genes: QQR32896_1

8. 4-Hydroxyphenyllactate:NADP+ oxidoreductase, EC 1.1.1.110, 1.1.1.222
   NADP + HPL ⇌ H+ + NADPH + p-hydroxyphenylpyruvate  (cytosol)
   Genes: QQR32896_1

9. (R)-3-(4-hydroxyphenyl)lactate:NADP+ 2-oxidoreductase, EC 1.1.1.110, 1.1.1.222
   NADP + (R)-3-(4-Hydroxyphenyl)lactate ⇌ H+ + NADPH + p-hydroxyphenylpyruvate  (cytosol)
   Genes: QQR32896_1